SRR9222117.asm1 (Gibbons-Lab/2021_microbiome_course_data): Energy Production and Conversion
Organism: an organism or community that the file does not name
3 reactions and 3 genes.
The model file names no subsystems; reactions are grouped by the subsystem or pathway that their identifiers have in BiGG, VMH, KEGG or MetaCyc, so a group may be only a fragment of its pathway.

1. Salicin 6-phosphate glucohydrolase
   H2O + Salicin 6-phosphate <=> 2-(Hydroxymethyl)phenol + Beta D glucose 6 phosphate  (cytosol)
   Genes: k141_188_17

2. Glyceraldehyde-3-phosphate dehydrogenase
   Glyceraldehyde 3-phosphate + NAD+ + Phosphate => 3-Phospho-D-glyceroyl phosphate + NADH + H+  (cytosol)
   Genes: k141_158_149

3. Phosphofructokinase (s7p)
   ATP + Sedoheptulose 7-phosphate => ADP + Sedoheptulose 1,7-bisphosphate + H+  (cytosol)
   Genes: k141_116_49

Genes: k141_188_17, k141_158_149, k141_116_49